Cardiolipin Biosynthesis CL(i-13:0/i-19:0/a-13:0/18:2(9Z,11Z)) (SMP0059196, PW060135)

Organism: Homo sapiens
Category: Disease

Summary:
Cardiolipin (CL) is an important component of the inner mitochondrial membrane where it constitutes about 20% of the total lipid composition. It is essential for the optimal function of numerous enzymes that are involved in mitochondrial energy metabolism. (Wikipedia) Cardiolipin biosynthesis occurs mainly in the mitochondria, but there also exists an alternative synthesis route for CDP-diacylglycerol that takes place in the endoplasmic reticulum. This second route may supplement this pathway. All membrane-localized enzymes are coloured dark green in the image. First, dihydroxyacetone phosphate (or glycerone phosphate) from glycolysis is used by the cytosolic enzyme glycerol-3-phosphate dehydrogenase [NAD(+)] to synthesize sn-glycerol 3-phosphate. Second, the mitochondrial outer membrane enzyme glycerol-3-phosphate acyltransferase esterifies an acyl-group to the sn-1 position of sn-glycerol 3-phosphate to form 1-acyl-sn-glycerol 3-phosphate (lysophosphatidic acid or LPA). Third, the enzyme 1-acyl-sn-glycerol-3-phosphate acyltransferase converts LPA into phosphatidic acid (PA or 1,2-diacyl-sn-glycerol 3-phosphate) by esterifying an acyl-group to the sn-2 position of the glycerol backbone. PA is then transferred to the inner mitochondrial membrane to continue cardiolipin synthesis. Fourth, magnesium-dependent phosphatidate cytidylyltransferase catalyzes the conversion of PA into CDP-diacylglycerol. Fifth, CDP-diacylglycerol--glycerol-3-phosphate 3-phosphatidyltransferase synthesizes phosphatidylglycerophosphate (PGP). Sixth, phosphatidylglycerophosphatase and protein-tyrosine phosphatase dephosphorylates PGP to form phosphatidylglycerol (PG). Last, cardiolipin synthase catalyzes the synthesis of cardiolipin by transferring a phosphatidyl group from a second CDP-diacylglycerol to PG. It requires a divalent metal cation cofactor. Newly synthesized cardiolipins undergo remodeling, a process carried out by the enzyme tafazzin. A mutated tafazzin gene disrupts this post-synthetic remodeling and causes Barth syndrome (BTHS), an X-linked human disease (PMID: 16973164). BTHS patients seem to lack acyl specificity and consequently, many potential cardiolipin species can exist (PMID: 16226238).

Proteins:
Phosphatidate cytidylyltransferase 2 (CDS2, O95674); Cardiolipin synthase (CRLS1, Q9UJA2); CDP-diacylglycerol--glycerol-3-phosphate 3-phosphatidyltransferase, mitochondrial (PGS1, Q32NB8); Glycerol-3-phosphate acyltransferase 1, mitochondrial (GPAM, Q9HCL2); Glycerol-3-phosphate dehydrogenase [NAD(+)], cytoplasmic (GPD1, P21695); Phosphatidylglycerophosphatase and protein-tyrosine phosphatase 1 (PTPMT1, Q8WUK0); 1-acyl-sn-glycerol-3-phosphate acyltransferase epsilon (AGPAT5, Q9NUQ2)

Metabolites:
CDP-DG(a-13:0/18:2(9Z,11Z)); CDP-DG(i-13:0/i-19:0); CL(i-13:0/i-19:0/a-13:0/18:2(9Z,11Z)); Coenzyme A; Cytidine monophosphate; Cytidine triphosphate; Dihydroxyacetone phosphate; Glycerol 3-phosphate; Hydrogen Ion; Isononadecanoyl-CoA; Isotridecanoyl-CoA; LPA(i-13:0/0:0); NAD; NADH; PA(i-13:0/i-19:0); PG(i-13:0/i-19:0); PGP(i-13:0/i-19:0); Phosphate; Pyrophosphate; Water

Reactions and transport:
1. NADH + Dihydroxyacetone phosphate + Hydrogen Ion => NAD + Glycerol 3-phosphate; enzyme: Glycerol-3-phosphate dehydrogenase [NAD(+)], cytoplasmic (GPD1)
2. Isotridecanoyl-CoA + Glycerol 3-phosphate => Coenzyme A + LPA(i-13:0/0:0); enzyme: Glycerol-3-phosphate acyltransferase 1, mitochondrial (GPAM)
3. LPA(i-13:0/0:0) + Isononadecanoyl-CoA => Coenzyme A + PA(i-13:0/i-19:0); enzyme: 1-acyl-sn-glycerol-3-phosphate acyltransferase epsilon (AGPAT5)
4. Cytidine triphosphate + PA(i-13:0/i-19:0) => CDP-DG(i-13:0/i-19:0) + Pyrophosphate; enzyme: Phosphatidate cytidylyltransferase 2 (CDS2); EC 2.7.7.41
5. CDP-DG(i-13:0/i-19:0) + Glycerol 3-phosphate => PGP(i-13:0/i-19:0) + Cytidine monophosphate; enzyme: CDP-diacylglycerol--glycerol-3-phosphate 3-phosphatidyltransferase, mitochondrial (PGS1); EC 2.7.8.5
6. PGP(i-13:0/i-19:0) + Water => PG(i-13:0/i-19:0) + Phosphate; enzyme: Phosphatidylglycerophosphatase and protein-tyrosine phosphatase 1 (PTPMT1)
7. PG(i-13:0/i-19:0) + CDP-DG(a-13:0/18:2(9Z,11Z)) => Cytidine monophosphate + CL(i-13:0/i-19:0/a-13:0/18:2(9Z,11Z)); enzyme: Cardiolipin synthase (CRLS1)

Linked pathways:
Glycolysis via Dihydroxyacetone phosphate

References:
PMID 16678169, PMID 21173190, PMID 22409430, PMID 18238778, PMID 16460752, PMID 24549054, PMID 7772607, PMID 14702039, PMID 17974005